iOpol (iAMB-RWTH-Aachen/Opol-GSMM): Vitamin and cofactor biosynthesis
Organism: an organism or community that the file does not name
4 reactions.
The model file names no subsystems; reactions are grouped by the subsystem or pathway that their identifiers have in BiGG, VMH, KEGG or MetaCyc, so a group may be only a fragment of its pathway.

- ATP + Dephospho-CoA → H+ + ADP + CoA in the mitochondrion. dephospho-CoA kinase, mitochondrial (EC 2.7.1.24), no gene assigned.
- H+ + ATP + FMN → Diphosphate + FAD in the mitochondrion. FMN adenylyltransferase (EC 2.7.7.2), no gene assigned.
- H+ + NADH + FMN → NAD+ + Reduced FMN in the cytosol. FMN reductase (EC 1.5.1.-, 1.5.1.36, 1.5.1.39), no gene assigned.
- ATP + H2O + 5-Formyltetrahydrofolate → ADP + H+ + Phosphate + 10-Formyltetrahydrofolate in the cytosol. formate-tetrahydrofolate ligase, no gene assigned.